One subsystem of BiGGr 562_13554, a genome-scale metabolic model of Escherichia coli (genome 562.13554): 9 reactions and 34 genes.
The model file names no subsystems; reactions are grouped by the subsystem or pathway that their identifiers have in BiGG, VMH, KEGG or MetaCyc, so a group may be only a fragment of its pathway.

1. acetate kinase, EC 2.7.2.1, 2.7.2.15
   acetate + ATP(4-) <=> acetyl phosphate(2-) + ADP(3-)  (cytosol)
   Genes: POGFGMIM_03045 or POGFGMIM_02313 or POGFGMIM_03875
   Rhea 11352

2. phosphotransacetylase, EC 2.3.1.8
   acetyl-CoA(4-) + phosphate <=> acetyl phosphate(2-) + coenzyme A(4-)  (cytosol)
   Genes: POGFGMIM_03046 or POGFGMIM_03190
   Rhea 19521

3. acetaldehyde dehydrogenase (acetylating), EC 1.2.1.10
   acetaldehyde + coenzyme A(4-) + NAD(1-) <=> acetyl-CoA(4-) + hydron + NADH(2-)  (cytosol)
   Genes: POGFGMIM_00391 or POGFGMIM_01619
   Rhea 23288

4. alcohol dehydrogenase (ethanol), EC 1.1.1.1, 1.1.1.71
   ethanol + NAD(1-) <=> acetaldehyde + hydron + NADH(2-)  (cytosol)
   Genes: POGFGMIM_01619 or POGFGMIM_01772
   Rhea 25290

5. oxaloacetate decarboxylase, EC 1.1.1.38, 1.1.1.40, 4.1.1.3
   hydron + oxaloacetate(2-) => CO2 + pyruvate  (cytosol)
   Genes: POGFGMIM_02314
   Rhea 15641

6. pyruvate formate lyase, EC 2.3.1.54
   coenzyme A(4-) + pyruvate => acetyl-CoA(4-) + formate  (cytosol)
   Genes: (POGFGMIM_01028 and POGFGMIM_01029) or (POGFGMIM_01028 and POGFGMIM_03874) or (POGFGMIM_04799 and POGFGMIM_04800) or (POGFGMIM_01028 and POGFGMIM_01029 and POGFGMIM_03319)
   Rhea 11844

7. Formate-hydrogen lyase
   formate + hydron => CO2 + dihydrogen  (cytosol)
   Genes: (POGFGMIM_04955 and POGFGMIM_03223 and POGFGMIM_03221 and POGFGMIM_03219 and POGFGMIM_03216 and POGFGMIM_03217 and POGFGMIM_03220 and POGFGMIM_03224 and POGFGMIM_03222 and POGFGMIM_03218 and POGFGMIM_03215) or (POGFGMIM_04955 and POGFGMIM_03463 and POGFGMIM_03464 and POGFGMIM_03465 and POGFGMIM_03461 and POGFGMIM_03462 and POGFGMIM_03460)
   Rhea 27610 Closed in the default model.

8. D-lactate dehydrogenase, EC 1.1.1.28
   (R)-lactate + NAD(1-) <=> hydron + NADH(2-) + pyruvate  (cytosol)
   Genes: POGFGMIM_01856
   Rhea 16369

9. acetyl-CoA synthetase, EC 6.2.1.1
   acetate + ATP(4-) + coenzyme A(4-) => acetyl-CoA(4-) + adenosine 5'-monophosphate(2-) + diphosphate(3-)  (cytosol)
   Genes: POGFGMIM_04944
   Rhea 23176

Genes: POGFGMIM_00391, POGFGMIM_01619, POGFGMIM_04944, POGFGMIM_01028, POGFGMIM_01029, POGFGMIM_03874, POGFGMIM_04799, POGFGMIM_04800, POGFGMIM_03319, POGFGMIM_03046, POGFGMIM_03190, POGFGMIM_03045, POGFGMIM_02313, POGFGMIM_03875, POGFGMIM_01772, POGFGMIM_02314, POGFGMIM_04955, POGFGMIM_03223, POGFGMIM_03221, POGFGMIM_03219, POGFGMIM_03216, POGFGMIM_03217, POGFGMIM_03220, POGFGMIM_03224, POGFGMIM_03222, POGFGMIM_03218, POGFGMIM_03215, POGFGMIM_03463, POGFGMIM_03464, POGFGMIM_03465, POGFGMIM_03461, POGFGMIM_03462, POGFGMIM_03460, POGFGMIM_01856

Subsystem: Pyruvate metabolism